Glycerolipid metabolism in an organism or community that the file does not name
Subsystem of BmicrotiRI (maureencarey/paradigm), a genome-scale metabolic model of an organism or community that the file does not name. It holds 20 reactions and 5 genes.
The model file names no subsystems; reactions are grouped by the subsystem or pathway that their identifiers have in BiGG, VMH, KEGG or MetaCyc, so a group may be only a fragment of its pathway.

1. 1-octadec-9-enoyl-sn-glycerol 3-phosphateO-acyltransferase (n-C16:0) (CoA substrate)
   1-octadec-9-enoyl-sn-glycerol 3-phosphate + Palmitoyl-CoA (n-C16:0CoA) → CoA + 1-(9Z)-octadecenoyl,2-hexadecanoyl-sn-glycerol 3-phosphate  (cytosol)
   Genes: BMR1_03g01835-t32_1-p1
   MetaNetX MNXR95609

2. Long-chain acyl-CoA synthetase (18:1(11Z))
   ATP + CoA + Octadecenoate (n-C18:1) → AMP + (11Z)-octadecenoyl-coa + Diphosphate  (cytosol)
   Genes: BMR1_02g00110-t32_1-p1 or BMR1_03g00530-t32_1-p1
   MetaNetX MNXR99169

3. 1-octadec-11-enoyl-sn-glycerol 3-phosphate O-acyltransferase ((11Z)-C18:1) (CoA substrate)
   1-octadec-11-enoyl-sn-glycerol 3-phosphate + (11Z)-octadecenoyl-coa → CoA + 1-(11Z)-octadecenoyl,2-(11Z)-octadecenoyl-sn-glycerol 3-phosphate  (cytosol)
   Genes: BMR1_03g01835-t32_1-p1
   MetaNetX MNXR95607

4. 1-octadec-9-enoyl-sn-glycerol 3-phosphateO-acyltransferase ((11Z)-C18:1) (CoA substrate)
   1-octadec-9-enoyl-sn-glycerol 3-phosphate + (11Z)-octadecenoyl-coa → CoA + 1-(9Z)-octadecenoyl,2-(11Z)-octadecenoyl-sn-glycerol 3-phosphate  (cytosol)
   Genes: BMR1_03g01835-t32_1-p1
   MetaNetX MNXR95610

5. 1-hexadecanoyl-sn-glycerol 3-phosphate O-acyltransferase ((11Z)-C18:1) (CoA substrate)
   1-hexadecanoyl-sn-glycerol 3-phosphate + (11Z)-octadecenoyl-coa → CoA + 1-hexadecanoyl,2-(11Z)-octadecenoyl-sn-glycerol 3-phosphate  (cytosol)
   Genes: BMR1_03g01835-t32_1-p1
   MetaNetX MNXR95603

6. Diacylglycerol kinase (16:0/18:1(11Z))
   1,2-Diacyl-sn-glycerol (1-hexadecanoyl,2-(11Z)-octadecenoyl, 16:0/18:1(11Z)) + ATP → ADP + H+ + 1-hexadecanoyl,2-(11Z)-octadecenoyl-sn-glycerol 3-phosphate  (cytosol)
   Genes: BmR1_04g07502-t32_1-p1
   MetaNetX MNXR97095

7. Diacylglycerol kinase (18:0/18:1(9Z))
   1,2-Diacyl-sn-glycerol (1-octadecanoyl,2-(9Z)-octadecenoyl, 18:0/18:1(9Z)) + ATP → ADP + H+ + 1-octadecanoyl,2-(9Z)-octadecenoyl-sn-glycerol 3-phosphate  (cytosol)
   Genes: BmR1_04g07502-t32_1-p1
   MetaNetX MNXR97099

8. Diacylglycerol kinase (18:1(9Z)/18:1(9Z))
   1,2-Diacyl-sn-glycerol (1,2-di-(9Z)-octadecenoyl, 18:1(9Z)/18:1(9Z)) + ATP → ADP + H+ + 1,2-di-(9Z)-octadecenoyl-sn-glycerol 3-phosphate  (cytosol)
   Genes: BmR1_04g07502-t32_1-p1
   MetaNetX MNXR97106

9. 1-octadec-11-enoyl-sn-glycerol 3-phosphate O-acyltransferase (n-C16:0) (CoA substrate)
   1-octadec-11-enoyl-sn-glycerol 3-phosphate + Palmitoyl-CoA (n-C16:0CoA) → CoA + 1-(11Z)-octadecenoyl,2-hexadecanoyl-sn-glycerol 3-phosphate  (cytosol)
   Genes: BMR1_03g01835-t32_1-p1
   MetaNetX MNXR95606

10. Diacylglycerol kinase (16:0/18:1(9Z))
   1,2-Diacyl-sn-glycerol (1-hexadecanoyl,2-(9Z)-octadecenoyl, 16:0/18:1(9Z)) + ATP → ADP + H+ + 1-hexadecanoyl,2-(9Z)-octadecenoyl-sn-glycerol 3-phosphate  (cytosol)
   Genes: BmR1_04g07502-t32_1-p1
   MetaNetX MNXR97096

11. Diacylglycerol kinase (18:1(11Z)/18:1(11Z))
   1,2-Diacyl-sn-glycerol (1,2-di-(11Z)-octadecenoyl, 18:1(11Z)/18:1(11Z)) + ATP → ADP + H+ + 1-(11Z)-octadecenoyl,2-(11Z)-octadecenoyl-sn-glycerol 3-phosphate  (cytosol)
   Genes: BmR1_04g07502-t32_1-p1
   MetaNetX MNXR97107

12. Diacylglycerol kinase (18:1(11Z)/18:1(9Z))
   1,2-Diacyl-sn-glycerol (1-(11Z)-octadecenoyl,2-(9Z)-octadecenoyl, 18:1(11Z)/18:1(9Z)) + ATP → ADP + H+ + 1-(11Z)-octadecenoyl,2-(9Z)-octadecenoyl-sn-glycerol 3-phosphate  (cytosol)
   Genes: BmR1_04g07502-t32_1-p1
   MetaNetX MNXR97102

13. Diacylglycerol kinase (18:1(9Z)/18:1(11Z))
   1,2-Diacyl-sn-glycerol (1-(9Z)-octadecenoyl,2-(11Z)-octadecenoyl, 18:1(9Z)/18:1(11Z)) + ATP → ADP + H+ + 1-(9Z)-octadecenoyl,2-(11Z)-octadecenoyl-sn-glycerol 3-phosphate  (cytosol)
   Genes: BmR1_04g07502-t32_1-p1
   MetaNetX MNXR97105

14. Long-chain acyl-CoA synthetase (18:1(9Z))
   ATP + CoA + Octadecenoate (18:1(9Z)) → AMP + (9Z)-octadecenoyl-coa + Diphosphate  (cytosol)
   Genes: BMR1_02g00110-t32_1-p1 or BMR1_03g00530-t32_1-p1
   MetaNetX MNXR99172

15. 1-octadec-9-enoyl-sn-glycerol 3-phosphateO-acyltransferase ((9Z)-C18:1) (CoA substrate)
   1-octadec-9-enoyl-sn-glycerol 3-phosphate + (9Z)-octadecenoyl-coa → CoA + 1,2-di-(9Z)-octadecenoyl-sn-glycerol 3-phosphate  (cytosol)
   Genes: BMR1_03g01835-t32_1-p1
   MetaNetX MNXR95611

16. 1-hexadecanoyl-sn-glycerol 3-phosphate O-acyltransferase ((9Z)-C18:1) (CoA substrate)
   1-hexadecanoyl-sn-glycerol 3-phosphate + (9Z)-octadecenoyl-coa → CoA + 1-hexadecanoyl,2-(9Z)-octadecenoyl-sn-glycerol 3-phosphate  (cytosol)
   Genes: BMR1_03g01835-t32_1-p1
   MetaNetX MNXR95604

17. 1-octadecanoyl-sn-glycerol 3-phosphate O-acyltransferase ((9Z)-C18:1) (CoA substrate)
   1-octadecanoyl-sn-glycerol 3-phosphate + (9Z)-octadecenoyl-coa → CoA + 1-octadecanoyl,2-(9Z)-octadecenoyl-sn-glycerol 3-phosphate  (cytosol)
   Genes: BMR1_03g01835-t32_1-p1
   MetaNetX MNXR95605

18. 1-octadec-11-enoyl-sn-glycerol 3-phosphate O-acyltransferase ((9Z)-C18:1) (CoA substrate)
   1-octadec-11-enoyl-sn-glycerol 3-phosphate + (9Z)-octadecenoyl-coa → CoA + 1-(11Z)-octadecenoyl,2-(9Z)-octadecenoyl-sn-glycerol 3-phosphate  (cytosol)
   Genes: BMR1_03g01835-t32_1-p1
   MetaNetX MNXR95608

19. Triglycerol synthesis
   0.01 1 2 Diacylglycerol yeast specific + 0.02 Decanoyl-CoA (n-C10:0CoA) + 0.06 Dodecanoyl-CoA (n-C12:0CoA) + 0.17 Hexadecenoyl-CoA (n-C16:1CoA) + 0.09 Octadecynoyl CoA n C182CoA + 0.24 Octadecenoyl-CoA (n-C18:1CoA) + 0.27 Palmitoyl-CoA (n-C16:0CoA) + 0.05 Stearoyl-CoA (n-C18:0CoA) + 0.1 Tetradecanoyl-CoA (n-C14:0CoA) → CoA + 0.01 Triglyceride yeast specific  (cytosol)
   Genes: BMR1_02g00690-t32_1-p1
   MetaNetX MNXR104935

20. Long-chain acyl-CoA synthetase (18:0)
   ATP + CoA + Octadecanoate (n-C18:0) → AMP + Octadecanoyl-coa + Diphosphate  (cytosol)
   Genes: BMR1_02g00110-t32_1-p1 or BMR1_03g00530-t32_1-p1
   MetaNetX MNXR99165